Reactions with no subsystem in Lactiplantibacillus plantarum (part 2 of 2)
Subsystem of Lactobacillus plantarum strain CRL 1506 (Tjmoutinho/Lactobacillus), a genome-scale metabolic model of Lactiplantibacillus plantarum. It holds 288 reactions and 247 genes.

143. 14-methyl-3-oxo-hexa-decanoyl-ACP:NADP+ oxidoreductase, EC 1.1.1.0
   NADPH + H+ + 14-methyl-3-oxo-hexa-decanoyl-ACP => NADP + 14-methyl-3-hydroxy-hexa-decanoyl-ACP  (cytosol)

144. 14-methyl-3-hydroxy-hexa-decanoyl-ACP hydro-lyase, EC 4.2.1.0
   14-methyl-3-hydroxy-hexa-decanoyl-ACP => H2O + 14-methyl-trans-hexa-dec-2-enoyl-ACP  (cytosol)

145. 14-methyl-trans-hexa-dec-2-enoyl-ACP:NAD+ oxidoreductase (A-specific), EC 1.3.1.0
   NADH + H+ + 14-methyl-trans-hexa-dec-2-enoyl-ACP => NAD + 14-methyl-hexa-decanoyl-ACP  (cytosol)
   Genes: 1590_._167_._peg_._2342

146. DNA replication
   => DNA replication  (cytosol)
   Genes: 1590_._167_._peg_._128 and 1590_._167_._peg_._135 and 1590_._167_._peg_._136 and 1590_._167_._peg_._1644 and 1590_._167_._peg_._1645 and 1590_._167_._peg_._1648 and 1590_._167_._peg_._1649 and 1590_._167_._peg_._1651 and 1590_._167_._peg_._2025 and 1590_._167_._peg_._2031 and 1590_._167_._peg_._2420 and 1590_._167_._peg_._2436 and 1590_._167_._peg_._3027 and 1590_._167_._peg_._341 and 1590_._167_._peg_._348 and 1590_._167_._peg_._349 and 1590_._167_._peg_._358 and 1590_._167_._peg_._719 and 1590_._167_._peg_._824

147. ATP:guanidinoethyyl-methyl-phosphate phosphotransferase, EC 2.7.3.7
   ATP + Guanidinoethyl methyl phosphate <=> ADP + H+ + N'-Phosphoguanidinoethyl methyl phosphate  (cytosol)
   Genes: 1590_._167_._peg_._612

148. ATP:D-ribose-5-phosphate 1-phosphotransferase, EC 2.7.1.18
   ATP + H+ + ribose-5-phosphate <=> ADP + Ribose 1,5-bisphosphate  (cytosol)
   Genes: 1590_._167_._peg_._1425

149. isopentadecanoyl-lipoteichoic acid synthesis (n=24), linked, glucose substituted, EC 2.4.1.52
   24 UDP-glucose + Isopentadecanoyllipoteichoic acid (n=24), linked, unsubstituted <=> 24 UDP + Isopentadecanoyllipoteichoic acid (n=24), linked, glucose substituted  (cytosol)
   Genes: 1590_._167_._peg_._963 or 1590_._167_._peg_._964 or 1590_._167_._peg_._965 or 1590_._167_._peg_._970

150. isohexadecanoyl-phosphatidate cytidylyltransferase, EC 2.7.7.41
   CTP + 1,2-diisohexadecanoyl-sn-glycerol 3-phosphate <=> PPi + H+ + CDP-1,2-diisohexadecanoylglycerol  (cytosol)
   Genes: 1590_._167_._peg_._235

151. rxn03463, EC 2.4.99.8
   CMP-N-acetylneuraminate + GT1a <=> CMP + H+ + GQ1  (cytosol)
   Genes: 1590_._167_._peg_._2408

152. Acylneuraminyl hydrolase, EC 3.2.1.18
   Neu5Ac + GT1b <=> H2O + GQ1  (cytosol)
   Genes: 1590_._167_._peg_._1588

153. Lactose galactohydrolase, EC 3.2.1.108, 3.2.1.23
   H2O + LACT <=> D-Glucose + Galactose  (cytosol)
   Genes: 1590_._167_._peg_._1946 or 1590_._167_._peg_._1959 or 1590_._167_._peg_._1945 or 1590_._167_._peg_._1959

154. Maltodextrin glucosidase (maltopentaose)
   H2O + Maltopentaose <=> D-Glucose + Maltotetraose  (cytosol)
   Genes: 1590_._167_._peg_._1790 or 1590_._167_._peg_._1804 or 1590_._167_._peg_._1807

155. Maltodextrin glucosidase (maltohexaose)
   H2O + Maltohexaose <=> D-Glucose + Maltopentaose  (cytosol)
   Genes: 1590_._167_._peg_._1790 or 1590_._167_._peg_._1804 or 1590_._167_._peg_._1807

156. Maltodextrin glucosidase (maltotetraose)
   H2O + Maltotetraose <=> D-Glucose + Amylotriose  (cytosol)
   Genes: 1590_._167_._peg_._1790 or 1590_._167_._peg_._1804 or 1590_._167_._peg_._1807

157. D-glucose aldose-ketose-isomerase, EC 5.3.1.5
   D-Glucose <=> D-Fructose  (cytosol)
   Genes: 1590_._167_._peg_._3060

158. ATP:D-fructose 6-phosphotransferase, EC 2.7.1.1, 2.7.1.4
   ATP + D-Fructose <=> ADP + H+ + D-fructose-6-phosphate  (cytosol)
   Genes: 1590_._167_._peg_._1103 or 1590_._167_._peg_._1595 or 1590_._167_._peg_._1800

159. ITP:D-fructose-6-phosphate 1-phosphotransferase, EC 2.7.1.11
   ITP + D-fructose-6-phosphate <=> H+ + IDP + D-fructose-1,6-bisphosphate  (cytosol)
   Genes: 1590_._167_._peg_._465 or 1590_._167_._peg_._947

160. UTP:D-fructose-6-phosphate 1-phosphotransferase, EC 2.7.1.11
   UTP + D-fructose-6-phosphate <=> UDP + H+ + D-fructose-1,6-bisphosphate  (cytosol)
   Genes: 1590_._167_._peg_._465 or 1590_._167_._peg_._947

161. ADP:D-fructose-6-phosphate 1-phosphotransferase, EC 2.7.1.146
   ADP + D-fructose-6-phosphate <=> AMP + 2 H+ + D-fructose-1,6-bisphosphate  (cytosol)
   Genes: 1590_._167_._peg_._1000 or 1590_._167_._peg_._1617

162. CTP:D-fructose-6-phosphate 1-phosphotransferase, EC 2.7.1.11
   CTP + D-fructose-6-phosphate <=> H+ + CDP + D-fructose-1,6-bisphosphate  (cytosol)
   Genes: 1590_._167_._peg_._465 or 1590_._167_._peg_._947

163. D-Mannitol-1-phosphate:NAD+ 5-oxidoreductase, EC 1.1.1.17
   NAD + D-mannitol-1-phosphate <=> NADH + H+ + D-fructose-6-phosphate  (cytosol)
   Genes: 1590_._167_._peg_._1842 or 1590_._167_._peg_._1842

164. D-mannose-6-phosphate aldose-ketose-isomerase, EC 5.3.1.8
   D-mannose-6-phosphate <=> D-fructose-6-phosphate  (cytosol)
   Genes: 1590_._167_._peg_._1422

165. D-glucose-6-phosphate aldose-ketose-isomerase, EC 5.3.1.9
   D-glucose-6-phosphate <=> D-fructose-6-phosphate  (cytosol)
   Genes: 1590_._167_._peg_._3060

166. Maltodextrin glucosidase (maltoheptaose)
   H2O + Maltoheptaose <=> D-Glucose + Maltohexaose  (cytosol)
   Genes: 1590_._167_._peg_._1790 or 1590_._167_._peg_._1804 or 1590_._167_._peg_._1807

167. beta-glucosidase (methyl-alpha-D-glucoside), EC 3.2.1.21
   H2O + alpha-Methyl-D-glucoside <=> D-Glucose + Methanol  (cytosol)
   Genes: 1590_._167_._peg_._1588

168. beta-glucosidase, EC 3.2.1.21
   H2O + beta-Methylglucoside <=> D-Glucose + Methanol  (cytosol)
   Genes: 1590_._167_._peg_._1588

169. Gal-beta1->3GalNAc-beta1->4Gal-beta1->4Glc-beta1->1'Cer galactohydrolase, EC 3.2.1.23
   H2O + GA1 <=> Galactose + GA2  (cytosol)
   Genes: 1590_._167_._peg_._1959

170. rxn06752, EC 3.2.1.18
   H2O + GM2 <=> Neu5Ac + GA2  (cytosol)
   Genes: 1590_._167_._peg_._1588

171. rxn06394, EC 3.2.1.18
   Neu5Ac + LacCer <=> H2O + GM3  (cytosol)
   Genes: 1590_._167_._peg_._1588

172. rxn03467, EC 3.2.1.18
   H2O + GT1b <=> Neu5Ac + GD1b  (cytosol)
   Genes: 1590_._167_._peg_._1588

173. rxn06760, EC 3.2.1.18
   Neu5Ac + GM1 <=> H2O + GD1a  (cytosol)
   Genes: 1590_._167_._peg_._1588

174. rxn03185, EC 2.4.99.8
   CMP-N-acetylneuraminate + GD1a <=> CMP + H+ + GT1b  (cytosol)
   Genes: 1590_._167_._peg_._2408

175. rxn06759, EC 2.4.99.8
   CMP-N-acetylneuraminate + GM1 <=> CMP + H+ + GD1b  (cytosol)
   Genes: 1590_._167_._peg_._2408

176. ATP:nucleoside-phosphate phosphotransferase, EC 2.7.4.4
   ATP + Nucleoside phosphate <=> ADP + NDP  (cytosol)
   Genes: 1590_._167_._peg_._2417

177. myristoyl-lipoteichoic acid synthesis (n=24), unlinked, D-alanine substituted
   24 ATP + 24 D-Alanine + Myristoyllipoteichoic acid (n=24), linked, unsubstituted => 24 PPi + 24 AMP + 50 H+ + Myristoyllipoteichoic acid (n=24), linked, D-alanine substituted  (cytosol)
   Genes: 1590_._167_._peg_._265

178. L-Serine hydro-lyase (adding homocysteine), EC 4.2.1.22
   L-Serine + Homocysteine <=> H2O + Cystathionine  (cytosol)
   Genes: 1590_._167_._peg_._1547 or 1590_._167_._peg_._1547

179. CDP-diacylglycerol synthetase (n-C14:1), EC 2.7.7.41
   CTP + 1,2-ditetradec-7-enoyl-sn-glycerol 3-phosphate <=> PPi + H+ + CDP-1,2-ditetradec-7-enoylglycerol  (cytosol)
   Genes: 1590_._167_._peg_._235

180. NADH dehydrogenase (menaquinone-8 & 0 protons), EC 1.6.5.3
   NADH + H+ + Menaquinone 8 => NAD + Menaquinol 8  (cytosol)
   Genes: 1590_._167_._peg_._1497

181. quinone reductase, EC 1.6.5.2, 1.6.5.3
   NADH + H+ + 2-Demethylmenaquinone 8 <=> NAD + 2-Demethylmenaquinol 8  (cytosol)
   Genes: 1590_._167_._peg_._1497

182. rxn02687, EC 1.1.1.379, 1.2.1.-
   NAD + (R)-Mandelate <=> NADH + H+ + Benzoylformate  (cytosol)
   Genes: 1590_._167_._peg_._2643

183. ATP:sedoheptulose 1-phosphotransferase, EC 2.7.1.3
   ATP + Volemulose <=> ADP + Sedoheptulose 1-phosphate  (cytosol)
   Genes: 1590_._167_._peg_._556

184. reduced-riboflavin:NAD+ oxidoreductase, EC 1.5.1.30, 1.5.1.41
   NADH + 2 H+ + Riboflavin <=> NAD + Reduced riboflavin  (cytosol)
   Genes: 1590_._167_._peg_._2405

185. 2-Acetolactate carboxy-lyase, EC 4.1.1.5
   H+ + ALCTT => CO2 + ACTN  (cytosol)
   Genes: 1590_._167_._peg_._255

186. NAD kinase (dTTP), EC 2.7.1.23
   NAD + TTP <=> NADP + H+ + dTDP  (cytosol)
   Genes: 1590_._167_._peg_._639

187. methionyl aminopeptidase
   H2O + gly-pro-L => Glycine + L-Proline  (cytosol)
   Genes: 1590_._167_._peg_._1546 or 1590_._167_._peg_._2401

188. isotetradecanoyl-phosphatidate cytidylyltransferase, EC 2.7.7.41
   CTP + 1,2-diisotetradecanoyl-sn-glycerol 3-phosphate <=> PPi + H+ + CDP-1,2-diisotetradecanoylglycerol  (cytosol)
   Genes: 1590_._167_._peg_._235

189. lactate oxidation, EC 1.1.2.3
   L-Lactate + Ubiquinone-8 => Pyruvate + Ubiquinol-8  (cytosol)
   Genes: 1590_._167_._peg_._105 or 1590_._167_._peg_._1451 or 1590_._167_._peg_._2913 or 1590_._167_._peg_._3128 or 1590_._167_._peg_._395

190. 2-Acetolactate pyruvate-lyase (carboxylating), EC 2.2.1.6
   TPP + ALCTT <=> Pyruvate + 2-Hydroxyethyl-ThPP  (cytosol)
   Genes: 1590_._167_._peg_._470

191. Biuret amidohydrolase, EC 3.5.1.84
   H2O + H+ + Biuret <=> CO2 + NH3 + Urea  (cytosol)
   Genes: 1590_._167_._peg_._2790 or 1590_._167_._peg_._697

192. D-ribose aldose-ketose-isomerase, EC 5.3.1.20
   D-Ribose <=> D-Ribulose  (cytosol)
   Genes: 1590_._167_._peg_._2365

193. isopentadecanoyl-lipoteichoic acid synthesis (n=24), unlinked, D-alanine substituted
   24 ATP + 24 D-Alanine + Isopentadecanoyllipoteichoic acid (n=24), linked, unsubstituted => 24 PPi + 24 AMP + 48 H+ + Isopentadecanoyllipoteichoic acid (n=24), linked, D-alanine substituted  (cytosol)
   Genes: 1590_._167_._peg_._265

194. 14-methyl-trans-pentadec-2-enoyl-ACP:NAD+ oxidoreductase (A-specific), EC 1.3.1.0
   NADH + H+ + 14-methyl-trans-pentadec-2-enoyl-ACP => NAD + 14-methyl-pentadecanoyl-ACP  (cytosol)
   Genes: 1590_._167_._peg_._2342

195. Undecaprenyl-diphospho-N-acetylmuramoyl-(N-acetylglucosamine)-, EC 6.3.1.2
   ATP + NH3 + Undecaprenyl-diphospho-N-acetylmuramoyl-(N-acetylglucosamine)-L-alanyl-D-glutamyl-L-lysyl-D-alanyl-D-alanine => ADP + Phosphate + H+ + Undecaprenyl-diphospho-N-acetylmuramoyl-(N-acetylglucosamine)-L-alanyl-D-glutaminyl-L-lysyl-D-alanyl-D-alanine  (cytosol)
   Genes: 1590_._167_._peg_._2389

196. 10-methyl-trans-undec-2-enoyl-ACP:NAD+ oxidoreductase (A-specific), EC 1.3.1.0
   NADH + H+ + 10-methyl-trans-undec-2-enoyl-ACP => NAD + 10-methyl-undecanoyl-ACP  (cytosol)
   Genes: 1590_._167_._peg_._2342

197. 10-methyl-undecanoyl-ACP:malonyl-[acyl-carrier-protein] C-acyltransferase (decarboxylating), EC 2.3.1.0
   Malonyl-acyl-carrierprotein- + 10-methyl-undecanoyl-ACP => CO2 + ACP + 12-methyl-3-oxo-tridecanoyl-ACP  (cytosol)
   Genes: (1590_._167_._peg_._2071 or 1590_._167_._peg_._2352) and 1590_._167_._peg_._2348

198. 6-methyl-trans-hept-2-enoyl-ACP:NAD+ oxidoreductase (A-specific), EC 1.3.1.0
   NADH + H+ + 6-methyl-trans-hept-2-enoyl-ACP => NAD + 6-methyl-heptanoyl-ACP  (cytosol)
   Genes: 1590_._167_._peg_._2342

199. 6-methyl-heptanoyl-ACP:malonyl-[acyl-carrier-protein] C-acyltransferase (decarboxylating), EC 2.3.1.0
   Malonyl-acyl-carrierprotein- + 6-methyl-heptanoyl-ACP => CO2 + ACP + 8-methyl-3-oxo-nonanoyl-ACP  (cytosol)
   Genes: (1590_._167_._peg_._2071 or 1590_._167_._peg_._2352) and 1590_._167_._peg_._2348

200. guanylate kinase (GMP:dATP)
   H+ + dATP + GMP <=> GDP + dADP  (cytosol)
   Genes: 1590_._167_._peg_._2417

201. rxn03282, EC 1.1.1.1
   NAD + 5beta-Cholestane-3alpha,7alpha,26-triol <=> NADH + H+ + 3alpha,7alpha-Dihydroxy-5beta-cholestan-26-al  (cytosol)
   Genes: 1590_._167_._peg_._1480 or 1590_._167_._peg_._1619 or 1590_._167_._peg_._2277 or 1590_._167_._peg_._2357 or 1590_._167_._peg_._2732

202. Isomaltose 6-alpha-D-glucanohydrolase, EC 3.2.1.10
   H2O + Brachiose => 2 D-Glucose  (cytosol)
   Genes: 1590_._167_._peg_._1790 or 1590_._167_._peg_._1804 or 1590_._167_._peg_._1807

203. RNA transcription
   => RNA transcription  (cytosol)
   Genes: 1590_._167_._peg_._1642 and 1590_._167_._peg_._1675 and 1590_._167_._peg_._1676 and 1590_._167_._peg_._242 and 1590_._167_._peg_._2435 and 1590_._167_._peg_._296 and 1590_._167_._peg_._427 and 1590_._167_._peg_._458 and 1590_._167_._peg_._459

204. farnesyl-diphosphate:farnesyl-diphosphate farnesyltransferase (4,4'-diapophytoene forming), EC 2.5.1.96
   2 PPi + 2 H+ + Dehydrosqualene => 2 Farnesyldiphosphate  (cytosol)
   Genes: 1590_._167_._peg_._1076

205. N-Methylhexanamide amidohydrolase, EC 3.5.1.39
   H2O + N-Methylhexanamide <=> Methanamine + Hexanoate  (cytosol)
   Genes: 1590_._167_._peg_._1355

206. CDP-diacylglycerol synthetase (n-C12:0), EC 2.7.7.41
   CTP + 1,2-didodecanoyl-sn-glycerol 3-phosphate <=> PPi + H+ + CDP-1,2-didodecanoylglycerol  (cytosol)
   Genes: 1590_._167_._peg_._235

207. alpha-D-Hexose 1-phosphate 1,6-phosphomutase, EC 5.4.2.2
   alpha-D-Hexose 1-phosphate <=> alpha-D-Hexose 6-phosphate  (cytosol)
   Genes: 1590_._167_._peg_._1670 or 1590_._167_._peg_._1697

208. aldehyde dehydrogenase (aminoacetaldehyde, NAD)
   H2O + NAD + Aminoacetaldehyde => NADH + Glycine + 2 H+  (cytosol)
   Genes: 1590_._167_._peg_._1683

209. Acetyl-CoA:maltose O-acetyltransferase, EC 2.3.1.79
   Acetyl-CoA + Maltose => CoA + Acetyl-maltose  (cytosol)
   Genes: 1590_._167_._peg_._1890

210. isotetradecanoyl-lipoteichoic acid synthesis (n=24), unlinked, D-alanine substituted
   24 ATP + 24 D-Alanine + Isotetradecanoyllipoteichoic acid (n=24), linked, unsubstituted => 24 PPi + 24 AMP + 48 H+ + Isotetradecanoyllipoteichoic acid (n=24), linked, D-alanine substituted  (cytosol)
   Genes: 1590_._167_._peg_._265

211. aminopeptidase, EC 3.4.13.18
   H2O + Ala-Leu => L-Alanine + L-Leucine  (cytosol)
   Genes: 1590_._167_._peg_._1546 or 1590_._167_._peg_._2401

212. Secondary_alcohol:NAD+ oxidoreductase, EC 1.1.1.1
   NAD + Secondary alcohol <=> NADH + H+ + Ketone  (cytosol)
   Genes: 1590_._167_._peg_._1480 or 1590_._167_._peg_._1619 or 1590_._167_._peg_._2277 or 1590_._167_._peg_._2357 or 1590_._167_._peg_._2732

213. myristoyl-lipoteichoic acid synthesis (n=24), linked, glucose substituted, EC 2.4.1.52
   24 UDP-glucose + Myristoyllipoteichoic acid (n=24), linked, unsubstituted <=> 24 UDP + Myristoyllipoteichoic acid (n=24), linked, glucose substituted  (cytosol)
   Genes: 1590_._167_._peg_._963 or 1590_._167_._peg_._964 or 1590_._167_._peg_._965 or 1590_._167_._peg_._970

214. Protein biosynthesis
   => Protein biosynthesis  (cytosol)
   Genes: (1590_._167_._peg_._2048 or 1590_._167_._peg_._2378) and (1590_._167_._peg_._2134 or 1590_._167_._peg_._510) and (1590_._167_._peg_._439 or 1590_._167_._peg_._645) and (1590_._167_._peg_._464 or 1590_._167_._peg_._69) and 1590_._167_._peg_._1023 and 1590_._167_._peg_._112 and 1590_._167_._peg_._117 and 1590_._167_._peg_._1338 and 1590_._167_._peg_._1472 and 1590_._167_._peg_._1643 and 1590_._167_._peg_._1650 and 1590_._167_._peg_._1652 and 1590_._167_._peg_._1654 and 1590_._167_._peg_._2042 and 1590_._167_._peg_._2043 and 1590_._167_._peg_._2053 and 1590_._167_._peg_._2054 and 1590_._167_._peg_._21 and 1590_._167_._peg_._230 and 1590_._167_._peg_._2398 and 1590_._167_._peg_._2400 and 1590_._167_._peg_._2421 and 1590_._167_._peg_._2429 and 1590_._167_._peg_._2440 and 1590_._167_._peg_._2444 and 1590_._167_._peg_._2677 and 1590_._167_._peg_._278 and 1590_._167_._peg_._279 and 1590_._167_._peg_._2852 and 1590_._167_._peg_._2853 and 1590_._167_._peg_._286 and 1590_._167_._peg_._293 and 1590_._167_._peg_._294 and 1590_._167_._peg_._3030 and 1590_._167_._peg_._3031 and 1590_._167_._peg_._3032 and 1590_._167_._peg_._40 and 1590_._167_._peg_._413 and 1590_._167_._peg_._414 and 1590_._167_._peg_._426 and 1590_._167_._peg_._428 and 1590_._167_._peg_._429 and 1590_._167_._peg_._433 and 1590_._167_._peg_._434 and 1590_._167_._peg_._435 and 1590_._167_._peg_._436 and 1590_._167_._peg_._437 and 1590_._167_._peg_._438 and 1590_._167_._peg_._440 and 1590_._167_._peg_._441 and 1590_._167_._peg_._442 and 1590_._167_._peg_._443 and 1590_._167_._peg_._444 and 1590_._167_._peg_._445 and 1590_._167_._peg_._446 and 1590_._167_._peg_._447 and 1590_._167_._peg_._448 and 1590_._167_._peg_._449 and 1590_._167_._peg_._450 and 1590_._167_._peg_._451 and 1590_._167_._peg_._452 and 1590_._167_._peg_._453 and 1590_._167_._peg_._455 and 1590_._167_._peg_._456 and 1590_._167_._peg_._668 and 1590_._167_._peg_._720 and 1590_._167_._peg_._721 and 1590_._167_._peg_._77 and 1590_._167_._peg_._820 and 1590_._167_._peg_._821 and 1590_._167_._peg_._823 and 1590_._167_._peg_._905 and 1590_._167_._peg_._959

215. aldehyde dehydrogenase (glyoxylate, NAD)
   H2O + NAD + Glyoxalate <=> NADH + 2 H+ + Oxalate  (cytosol)
   Genes: 1590_._167_._peg_._1683

216. CDP-diacylglycerol synthetase (n-C16:1), EC 2.7.7.41
   CTP + 1,2-dihexadec-9-enoyl-sn-glycerol 3-phosphate <=> PPi + H+ + CDP-1,2-dihexadec-9-enoylglycerol  (cytosol)
   Genes: 1590_._167_._peg_._235

217. anteisopentadecanoyl-phosphatidate cytidylyltransferase, EC 2.7.7.41
   CTP + 1,2-dianteisopentadecanoyl-sn-glycerol 3-phosphate <=> PPi + H+ + CDP-1,2-dianteisopentadecanoylglycerol  (cytosol)
   Genes: 1590_._167_._peg_._235

218. palmitoyl-lipoteichoic acid synthesis (n=24), unlinked, D-alanine substituted
   24 ATP + 24 D-Alanine + Palmitoyllipoteichoic acid (n=24), linked, unsubstituted => 24 PPi + 24 AMP + 48 H+ + Palmitoyllipoteichoic acid (n=24), linked, D-alanine substituted  (cytosol)
   Genes: 1590_._167_._peg_._265

219. isohexadecanoyl-lipoteichoic acid synthesis (n=24), unlinked, D-alanine substituted
   24 ATP + 24 D-Alanine + Isohexadecanoyllipoteichoic acid (n=24), linked, unsubstituted => 24 PPi + 24 AMP + 48 H+ + Isohexadecanoyllipoteichoic acid (n=24), linked, D-alanine substituted  (cytosol)
   Genes: 1590_._167_._peg_._265

220. Maltodextrin glucosidase (dextrin)
   5 H2O + Dextrin => 6 D-Glucose  (cytosol)
   Genes: 1590_._167_._peg_._1790 or 1590_._167_._peg_._1804 or 1590_._167_._peg_._1807

221. anteisopentadecanoyl-lipoteichoic acid synthesis (n=24), linked, glucose substituted, EC 2.4.1.52
   24 UDP-glucose + Anteisopentadecanoyllipoteichoic acid (n=24), linked, unsubstituted <=> 24 UDP + Anteisopentadecanoyllipoteichoic acid (n=24), linked, glucose substituted  (cytosol)
   Genes: 1590_._167_._peg_._963 or 1590_._167_._peg_._964 or 1590_._167_._peg_._965 or 1590_._167_._peg_._970

222. UDPglucosamine 4-epimerase, EC 5.1.3.16
   UDP-glucosamine <=> UDP-galactosamine  (cytosol)
   Genes: 1590_._167_._peg_._1948 or 1590_._167_._peg_._2021 or 1590_._167_._peg_._2966 or 1590_._167_._peg_._739

223. Arbutin 6-phosphate glucohydrolase, EC 3.2.1.86
   H2O + Arbutin-6P <=> D-glucose-6-phosphate + Quinol  (cytosol)
   Genes: 1590_._167_._peg_._1188 or 1590_._167_._peg_._1371 or 1590_._167_._peg_._1915 or 1590_._167_._peg_._1916 or 1590_._167_._peg_._1919 or 1590_._167_._peg_._2595 or 1590_._167_._peg_._2596 or 1590_._167_._peg_._27 or 1590_._167_._peg_._896

224. trehalose 6-phosphate:phosphate b-D-glucosyltransferase, EC 2.4.1.216
   Phosphate + Trehalose 6-phosphate <=> D-glucose-6-phosphate + beta-D-Glucose 1-phosphate  (cytosol)
   Genes: 1590_._167_._peg_._1671

225. 6-phospho-beta-glucosidase
   H2O + Salicin-6P => D-glucose-6-phosphate + Saligenin  (cytosol)
   Genes: 1590_._167_._peg_._1188 or 1590_._167_._peg_._1371 or 1590_._167_._peg_._1915 or 1590_._167_._peg_._1916 or 1590_._167_._peg_._1919 or 1590_._167_._peg_._2595 or 1590_._167_._peg_._2596 or 1590_._167_._peg_._27 or 1590_._167_._peg_._896

226. citrate oxaloacetate-lyase (forming acetate from the pro-S carboxymethyl group of citrate), EC 4.1.3.6
   Citrate <=> Acetate + Oxaloacetate  (cytosol)
   Genes: 1590_._167_._peg_._389 or 1590_._167_._peg_._388 or 1590_._167_._peg_._390

227. ATP:erythritol 4-phosphotransferase, EC 2.7.1.27
   ATP + Phycite <=> ADP + D-Erythritol 4-phosphate  (cytosol)
   Genes: 1590_._167_._peg_._3111 or 1590_._167_._peg_._619

228. 3-Oxooctodecanoyl-ACP:malonyl-[acyl-carrier-protein] C-acyltransferase (decarboxylating), EC 2.3.1.0
   hexadecanoyl-acp + Malonyl-acyl-carrierprotein- => CO2 + ACP + 3-Oxooctodecanoyl-ACP  (cytosol)
   Genes: (1590_._167_._peg_._2071 or 1590_._167_._peg_._2352) and 1590_._167_._peg_._2348

229. rxn04132
   H2O + 5-Hydroxyisourate => CO2 + H+ + (R)-Allantoin  (cytosol)

230. L-Lactate dehydrogenase (menaquinone), EC 1.1.2.3
   L-Lactate + Menaquinone 8 => Pyruvate + Menaquinol 8  (cytosol)
   Genes: 1590_._167_._peg_._105 or 1590_._167_._peg_._1451 or 1590_._167_._peg_._2913 or 1590_._167_._peg_._3128 or 1590_._167_._peg_._395

231. anteisopentadecanoyl-lipoteichoic acid synthesis (n=24), unlinked, D-alanine substituted
   24 ATP + 24 D-Alanine + Anteisopentadecanoyllipoteichoic acid (n=24), linked, unsubstituted => 24 PPi + 24 AMP + 47 H+ + Anteisopentadecanoyllipoteichoic acid (n=24), linked, D-alanine substituted  (cytosol)
   Genes: 1590_._167_._peg_._265

232. Se-Adenosylselenohomocysteine hydrolase, EC 3.3.1.1
   H2O + Se-Adenosylselenohomocysteine <=> Adenosine + Selenohomocysteine  (cytosol)
   Genes: 1590_._167_._peg_._2362

233. L-Serine hydro-lyase (adding homocysteine), EC 4.2.1.22
   L-Serine + Selenohomocysteine <=> H2O + Selenocystathionine  (cytosol)
   Genes: 1590_._167_._peg_._1547

234. ATP:protein-L-histidine N(pi)-phosphotransferase, EC 2.7.13.1
   ATP + Protein histidine <=> ADP + H+ + Protein N-pros-phosphohistidine  (cytosol)
   Genes: 1590_._167_._peg_._1500 or 1590_._167_._peg_._1823 or 1590_._167_._peg_._992

235. isotetradecanoyl-lipoteichoic acid synthesis (n=24), linked, glucose substituted, EC 2.4.1.52
   24 UDP-glucose + Isotetradecanoyllipoteichoic acid (n=24), linked, unsubstituted <=> 24 UDP + Isotetradecanoyllipoteichoic acid (n=24), linked, glucose substituted  (cytosol)
   Genes: 1590_._167_._peg_._963 or 1590_._167_._peg_._964 or 1590_._167_._peg_._965 or 1590_._167_._peg_._970

236. CDP-diacylglycerol synthetase (n-C18:1), EC 2.7.7.41
   CTP + 1,2-dioctadec-11-enoyl-sn-glycerol 3-phosphate <=> PPi + H+ + CDP-1,2-dioctadec-11-enoylglycerol  (cytosol)
   Genes: 1590_._167_._peg_._235

237. rxn06750, EC 2.4.99.8
   CMP-N-acetylneuraminate + GM2 <=> CMP + H+ + GD2  (cytosol)
   Genes: 1590_._167_._peg_._2408

238. CDP-diacylglycerol synthetase (n-C16:0), EC 2.7.7.41
   CTP + 1,2-dihexadecanoyl-sn-glycerol 3-phosphate <=> PPi + H+ + CDP-1,2-dihexadecanoylglycerol  (cytosol)
   Genes: 1590_._167_._peg_._235

239. PPTT, EC 2.5.1.-, 2.5.1.33
   Isopentenyldiphosphate + pendp => PPi + H+ + all-trans-Hexaprenyl diphosphate  (cytosol)
   Genes: (1590_._167_._peg_._3020 or 1590_._167_._peg_._425) or 1590_._167_._peg_._424

240. trans-hexaprenyltranstransferase, EC 2.5.1.-, 2.5.1.30
   Isopentenyldiphosphate + all-trans-Hexaprenyl diphosphate => PPi + H+ + all-trans-Heptaprenyl diphosphate  (cytosol)
   Genes: (1590_._167_._peg_._3020 or 1590_._167_._peg_._425) and 1590_._167_._peg_._424

241. rxn12008, EC 2.5.1.-
   Isopentenyldiphosphate + all-trans-Heptaprenyl diphosphate => PPi + H+ + Farnesylfarnesylgeraniol  (cytosol)

242. 4-methyl-trans-pent-2-enoyl-ACP:NAD+ oxidoreductase (A-specific), EC 1.3.1.0
   NADH + H+ + 4-methyl-trans-pent-2-enoyl-ACP => NAD + 4-methyl-pentanoyl-ACP  (cytosol)
   Genes: 1590_._167_._peg_._2342

243. 4-methyl-pentanoyl-ACP:malonyl-[acyl-carrier-protein] C-acyltransferase (decarboxylating), EC 2.3.1.0
   Malonyl-acyl-carrierprotein- + 4-methyl-pentanoyl-ACP => CO2 + ACP + 6-methyl-3-oxo-heptanoyl-ACP  (cytosol)
   Genes: (1590_._167_._peg_._2071 or 1590_._167_._peg_._2352) and 1590_._167_._peg_._2348

244. 12-methyl-trans-tridec-2-enoyl-ACP:NAD+ oxidoreductase (A-specific), EC 1.3.1.0
   NADH + H+ + 12-methyl-trans-tridec-2-enoyl-ACP => NAD + 12-methyl-tridecanoyl-ACP  (cytosol)
   Genes: 1590_._167_._peg_._2342

245. 12-methyl-tridecanoyl-ACP:malonyl-[acyl-carrier-protein] C-acyltransferase (decarboxylating), EC 2.3.1.0
   Malonyl-acyl-carrierprotein- + 12-methyl-tridecanoyl-ACP => CO2 + ACP + 14-methyl-3-oxo-pentadecanoyl-ACP  (cytosol)
   Genes: (1590_._167_._peg_._2071 or 1590_._167_._peg_._2352) and 1590_._167_._peg_._2348

246. [Protein]-L-serine epimerase, EC 5.1.1.16
   Protein serine <=> [Protein]-D-serine  (cytosol)
   Genes: 1590_._167_._peg_._1015

247. ADP:D-ribose-5-phosphate adenylyltransferase, EC 2.7.7.35
   ADP + ribose-5-phosphate <=> Phosphate + ADPribose  (cytosol)
   Genes: 1590_._167_._peg_._2911 or 1590_._167_._peg_._2973

248. CMP-N-acetylneuraminate:alpha-N-acetylneuraminyl-2,3-beta-D-galactoside alpha-2,8-N-acetylneuraminyltransferase, EC 2.4.99.8
   CMP-N-acetylneuraminate + alpha-N-Acetylneuraminyl-2,3-beta-D-galactosyl-R <=> CMP + H+ + alpha-N-Acetylneuraminyl-2,8-alpha-N-acetylneuraminyl-2,3-beta-D- galactosyl-R  (cytosol)
   Genes: 1590_._167_._peg_._2408

249. isohexadecanoyl-lipoteichoic acid synthesis (n=24), linked, glucose substituted, EC 2.4.1.52
   24 UDP-glucose + Isohexadecanoyllipoteichoic acid (n=24), linked, unsubstituted <=> 24 UDP + Isohexadecanoyllipoteichoic acid (n=24), linked, glucose substituted  (cytosol)
   Genes: 1590_._167_._peg_._963 or 1590_._167_._peg_._964 or 1590_._167_._peg_._965 or 1590_._167_._peg_._970

250. Lysolecithin 2,3-acylmutase, EC 5.4.1.1
   3-Lysolecithin <=> 2-Lysolecithin  (cytosol)
   Genes: 1590_._167_._peg_._1330

251. ADP:alpha-D-aldose-1-phosphate adenylyltransferase, EC 2.7.7.36
   ADP + beta-L-Aldose 1-phosphate <=> Phosphate + H+ + ADP-aldose  (cytosol)
   Genes: 1590_._167_._peg_._914

252. isopentadecanoyl-phosphatidate cytidylyltransferase, EC 2.7.7.41
   CTP + 1,2-diisopentadecanoyl-sn-glycerol 3-phosphate <=> PPi + H+ + CDP-1,2-diisopentadecanoylglycerol  (cytosol)
   Genes: 1590_._167_._peg_._235

253. Dihydrolipoamide:NAD+ oxidoreductase, EC 1.8.1.4
   NAD + Dihydrolipoamide <=> NADH + H+ + Lipoamide  (cytosol)
   Genes: 1590_._167_._peg_._701

254. 6-phospho-beta-D-glucosyl-(1->4)-D-glucose 6-phosphoglucohydrolase, EC 3.2.1.86
   H2O + cellobiose 6-phoshate => D-Glucose + D-glucose-6-phosphate  (cytosol)
   Genes: (1590_._167_._peg_._1188 or 1590_._167_._peg_._1371 or 1590_._167_._peg_._1915 or 1590_._167_._peg_._1916 or 1590_._167_._peg_._1919 or 1590_._167_._peg_._2595 or 1590_._167_._peg_._2596 or 1590_._167_._peg_._27 or 1590_._167_._peg_._896) or (1590_._167_._peg_._1188 or 1590_._167_._peg_._1371 or 1590_._167_._peg_._1915 or 1590_._167_._peg_._1916 or 1590_._167_._peg_._1919 or 1590_._167_._peg_._2595 or 1590_._167_._peg_._2596 or 1590_._167_._peg_._27 or 1590_._167_._peg_._896)

255. 8-methyl-trans-non-2-enoyl-ACP:NAD+ oxidoreductase (A-specific), EC 1.3.1.0
   NADH + H+ + 8-methyl-trans-non-2-enoyl-ACP => NAD + 8-methyl-nonanoyl-ACP  (cytosol)
   Genes: 1590_._167_._peg_._2342

256. 8-methyl-nonanoyl-ACP:malonyl-[acyl-carrier-protein] C-acyltransferase (decarboxylating), EC 2.3.1.0
   Malonyl-acyl-carrierprotein- + 8-methyl-nonanoyl-ACP => CO2 + ACP + 10-methyl-3-oxo-undecanoyl-ACP  (cytosol)
   Genes: (1590_._167_._peg_._2071 or 1590_._167_._peg_._2352) and 1590_._167_._peg_._2348

257. Undecaprenyl-diphospho-N-acetylmuramoyl-(N-acetylglucosamine)-, EC 6.3.1.2
   ATP + NH3 + Undecaprenyl-diphospho-N-acetylmuramoyl--N-acetylglucosamine-L-ala-D-glu-meso-2-6-diaminopimeloyl-D-ala-D-ala => ADP + Phosphate + H+ + Undecaprenyl-diphospho-N-acetylmuramoyl-(N-acetylglucosamine)-L-alanyl-D-glutaminyl-meso-2,6-diaminopimeloyl-D-alanyl-D-alanine  (cytosol)
   Genes: 1590_._167_._peg_._2389

258. adenylate kinase (Inorganic triphosphate)
   AMP + Triphosphate <=> ADP + PPi  (cytosol)
   Genes: 1590_._167_._peg_._431

259. rxn04133
   H2O + 5-Hydroxyisourate => CO2 + H+ + Allantoin  (cytosol)

260. Acetamide amidohydrolase, EC 3.5.1.4
   H2O + Acetamide => NH3 + Acetate  (cytosol)
   Genes: 1590_._167_._peg_._20

261. hydrogen peroxide reductase (thioredoxin), EC 1.11.1.-
   H2O2 + trdrd => 2 H2O + trdox  (cytosol)
   Genes: Thioredoxin or Thioredoxin or Thioredoxin

262. trans-Octodec-2-enoyl-ACP:NAD+ oxidoreductase (A-specific), EC 1.3.1.0
   NADH + H+ + trans-Octodec-2-enoyl-ACP => NAD + Octodecanoyl-ACP  (cytosol)
   Genes: 1590_._167_._peg_._2342

263. CDP-diacylglycerol synthetase (n-C14:0), EC 2.7.7.41
   CTP + 1,2-ditetradecanoyl-sn-glycerol 3-phosphate <=> PPi + H+ + CDP-1,2-ditetradecanoylglycerol  (cytosol)
   Genes: 1590_._167_._peg_._235

264. 2-dehydropantoate formaldehyde-lyase (3-methyl-2-oxobutanoate-forming), EC 2.1.2.11, 4.1.2.12
   2-Dehydropantoate <=> Formaldehyde + 3-Methyl-2-oxobutanoate  (cytosol)
   Genes: 1590_._167_._peg_._2543

265. formaldehyde:NAD+ oxidoreductase (mycothiol-formylating), EC 1.2.1.-, 1.2.1.66
   NAD + Formaldehyde + Mycothiol <=> NADH + H+ + S-Formylmycothiol  (cytosol)
   Genes: 1590_._167_._peg_._2643

266. rxn11584, EC 3.1.8.1
   H2O + Aryl dialkyl phosphate <=> H+ + Phenol + Dialkyl phosphate  (cytosol)
   Genes: 1590_._167_._peg_._1229

267. Lysophospholipase L2 (2-acylglycerophosphoglycerol, n-C18:0), EC 3.1.1.5
   H+ + ocdca + Glycerophosphoglycerol => H2O + 2-Acyl-sn-glycero-3-phosphoglycerol octadecanoyl  (cytosol)

268. Phospholipase A1 (phosphatidylglycerol, n-C18:0) (periplasm), EC 3.1.1.32
   H+ + ocdca + 2-Acyl-sn-glycero-3-phosphoglycerol octadecanoyl => H2O + Phosphatidylglycerol dioctadecanoyl  (cytosol)

269. stearoyl-cardiolipin synthase
   2 Phosphatidylglycerol dioctadecanoyl => Glycerol + Stearoylcardiolipin (B. subtilis)  (cytosol)

270. Adenosine 3',5'-bisphosphate 3'-phosphohydrolase, EC 3.1.3.7
   H2O + Adenosine 3-5-bisphosphate => Phosphate + AMP  (cytosol)

271. Squalene epoxidase, endoplasmic reticular (NAD)
   H2O + NAD + Squalene 2,3-oxide => NADH + O2 + H+ + Supraene  (cytosol)

272. 2-octaprenyl-6-methoxyphenol hydroxylase
   O2 + 2-Octaprenyl-6-methoxyphenol => H2O + 2-Octaprenyl-6-methoxy-1,4-benzoquinone  (cytosol)

273. TECA4S
   H2O + 30 UDP-glucose + 30 UDP-N-acetyl-D-galactosamine => 30 UDP + 30 H+ + 30 UMP + tcam  (cytosol)

274. 2-octaprenylphenol hydroxylase
   O2 + 2 2-Octaprenylphenol => 2 2-Octaprenyl-6-hydroxyphenol  (cytosol)

275. Lysophospholipase L2 (2-acylglycerophosphoethanolamine, n-C18:0), EC 3.1.1.5
   H+ + Glycerophosphoethanolamine + ocdca => H2O + 2-Acyl-sn-glycero-3-phosphoethanolamine (n-C18:0)  (cytosol)

276. Phospholipase A1 (phosphatidylethanolamine, n-C18:0) (periplasm), EC 3.1.1.32
   H+ + ocdca + 2-Acyl-sn-glycero-3-phosphoethanolamine (n-C18:0) => H2O + phosphatidylethanolamine dioctadecanoyl  (cytosol)

277. CDP-glycerol:poly(glycerophosphate) glycerophosphotransferase, EC 2.7.8.12
   45 CDPglycerol + N-Acetyl-beta-D-mannosaminyl-1,4-N-acetyl-D- glucosaminyldiphosphoundecaprenol => 45 CMP + 45 H+ + Prenol-45n teichoic acid  (cytosol)

278. Poly(glycerol-phosphate) alpha-glucosyltransferase, EC 2.4.1.52
   45 UDP-glucose + Prenol-45n teichoic acid <=> 45 UDP + Prenol-45n teichoic acid-glucose substituted  (cytosol)
   Genes: 1590_._167_._peg_._963 or 1590_._167_._peg_._964 or 1590_._167_._peg_._965 or 1590_._167_._peg_._970

279. D-alanine-poly(phosphoribitol) ligase, EC 6.1.1.13
   45 ATP + 45 D-Alanine + Prenol-45n teichoic acid => 45 PPi + 45 AMP + 90 H+ + Prenol-45n teichoic acid-alanine substituted  (cytosol)
   Genes: 1590_._167_._peg_._262 and 1590_._167_._peg_._263 and 1590_._167_._peg_._265

280. Methyltransferase, EC 2.1.1.-
   S-Adenosyl-L-methionine + Tetrahydropteroyltri-L-glutamate => S-Adenosyl-homocysteine + H+ + 5-Methyltetrahydropteroyltri-L-glutamate  (cytosol)
   Genes: 1590_._167_._peg_._123 or 1590_._167_._peg_._916

281. S-Adenosyl-L-methionine:unsaturated-phospholipid methyltransferase (methenylating), EC 2.1.1.16
   S-Adenosyl-L-methionine + Phospholipid olefinic fatty acid <=> S-Adenosyl-homocysteine + H+ + Phospholipid methylene fatty acid  (cytosol)
   Genes: 1590_._167_._peg_._1989

282. S-adenosylmethione:2-demthylmenaquinone methyltransferase (menaquinone 7)
   S-Adenosyl-homocysteine + H+ + Menaquinone 7 => S-Adenosyl-L-methionine + 2dmmq7  (cytosol)

283. 1,4-dihydroxy-2-naphthoate octaprenyltransferase
   NADH + CO2 + PPi + H+ + 2dmmq7 => NAD + 1-4-Dihydroxy-2-naphthoate + all-trans-Heptaprenyl diphosphate  (cytosol)

284. ADP:alpha-D-aldose-1-phosphate adenylyltransferase, EC 2.7.7.36
   ADP + Glucose-1-phosphate <=> Phosphate + ADPglucose  (cytosol)
   Genes: 1590_._167_._peg_._914

285. glycogen synthase (ADPGlc), EC 2.4.1.21
   ADPglucose + glycogen(n-1) <=> ADP + Glycogen  (cytosol)
   Genes: 1590_._167_._peg_._1665

286. 1,4-alpha-glucan-branching enzyme
   Phosphate + Glycogen <=> Glucose-1-phosphate + glycogen(n-1)  (cytosol)
   Genes: 1590_._167_._peg_._1666

287. biotin-carboxyl-carrier-protein:carbon-dioxide ligase (ADP-forming), EC 6.3.4.14
   ATP + H2CO3 + Holo-[carboxylase] <=> ADP + Phosphate + H+ + Carboxybiotin-carboxyl-carrier protein  (cytosol)
   Genes: (1590_._167_._peg_._2069 or 1590_._167_._peg_._2345) and (1590_._167_._peg_._3139 or 1590_._167_._peg_._602)

288. Acetyl-CoA:carbon-dioxide ligase (ADP-forming), EC 6.4.1.2
   Acetyl-CoA + Carboxybiotin-carboxyl-carrier protein => Malonyl-CoA + Holo-[carboxylase]  (cytosol)
   Genes: (1590_._167_._peg_._2067 or 1590_._167_._peg_._2343) and (1590_._167_._peg_._2068 or 1590_._167_._peg_._2344)